Arginine biosynthesis in Pseudomonas putida KT2440
Subsystem of RA1 (SystemsBioinformatics/pub-data), a genome-scale metabolic model of Pseudomonas putida KT2440. It holds 20 reactions and 34 genes.

1. Urea amidohydrolase (R00131), EC 3.5.1.5
   H2O + Urea <-> CO2 + 2 Ammonia  (system)
   Genes: PP_2845 or PP_2844 or PP_2843

2. ATP:carbamate phosphotransferase (R00150), EC 2.7.2.2
   ATP + CO2 + Ammonia <-> ADP + Carbamoyl phosphate  (system)
   Genes: PP_0999

3. Carbamoyl-phosphate:L-ornithine carbamoyltransferase (R01398), EC 2.1.3.3
   L-Ornithine + Carbamoyl phosphate <-> Orthophosphate + L-Citrulline  (system)
   Genes: PP_1000 or PP_1079

4. L-Arginine iminohydrolase (R00552), EC 3.5.3.6
   H2O + L-Arginine <-> Ammonia + L-Citrulline  (system)
   Genes: PP_1001

5. L-Citrulline:L-aspartate ligase (AMP-forming) (R01954), EC 6.3.4.5
   ATP + L-Aspartate + L-Citrulline <-> Diphosphate + AMP + N-(L-Arginino)succinate  (system)
   Genes: PP_1088

6. 2-(Nomega-L-arginino)succinate arginine-lyase (fumarate-forming) (R01086), EC 4.3.2.1
   N-(L-Arginino)succinate <-> L-Arginine + Fumarate  (system)
   Genes: PP_0184

7. N-acetyl-L-citrulline amidohydrolase (R09107), EC 3.5.1.16
   H2O + N-Acetyl-L-citrulline <-> Acetate + L-Citrulline  (system)
   Genes: PP_3571 or PP_5186

8. N2-Acetyl-L-ornithine amidohydrolase (R00669), EC 3.5.1.14, 3.5.1.16
   H2O + N-Acetylornithine <-> Acetate + L-Ornithine  (system)
   Genes: PP_3571 or PP_5186

9. N2-Acetyl-L-ornithine:L-glutamate N-acetyltransferase (R02282), EC 2.3.1.35
   L-Glutamate + N-Acetylornithine <-> L-Ornithine + N-Acetyl-L-glutamate  (system)
   Genes: PP_1346

10. acetyl-CoA:L-glutamate N-acetyltransferase (R00259), EC 2.3.1.1
   Acetyl-CoA + L-Glutamate <-> CoA + N-Acetyl-L-glutamate  (system)
   Genes: PP_1346 or PP_0184 or PP_5185

11. ATP:N-acetyl-L-glutamate 5-phosphotransferase (R02649), EC 2.7.2.8
   ATP + N-Acetyl-L-glutamate <-> ADP + N-Acetyl-L-glutamate 5-phosphate  (system)
   Genes: PP_5289

12. N-acetyl-L-glutamate-5-semialdehyde:NADP+ 5-oxidoreductase (phosphrylating) (R03443), EC 1.2.1.38
   NADP+ + Orthophosphate + N-Acetyl-L-glutamate 5-semialdehyde <-> NADPH + H+ + N-Acetyl-L-glutamate 5-phosphate  (system)
   Genes: PP_0432 or PP_3633

13. Urea:carbon-dioxide ligase (ADP-forming) (R00774), EC 6.3.4.6
   ATP + Urea + HCO3- <-> ADP + Orthophosphate + Urea-1-carboxylate  (system)
   Genes: PP_2922 or PP_2921

14. L-glutamate:NAD+ oxidoreductase (deaminating) (R00243), EC 1.4.1.2, 1.4.1.3
   H2O + NAD+ + L-Glutamate <-> NADH + Ammonia + 2-Oxoglutarate + H+  (system)
   Genes: PP_2080

15. L-Glutamate:NADP+ oxidoreductase (deaminating) (R00248), EC 1.4.1.3, 1.4.1.4, 1.4.1.13
   H2O + NADP+ + L-Glutamate <-> NADPH + Ammonia + 2-Oxoglutarate + H+  (system)
   Genes: PP_0675 or PP_5076 or PP_5075

16. L-Alanine:2-oxoglutarate aminotransferase (R00258), EC 2.6.1.2
   2-Oxoglutarate + L-Alanine <-> Pyruvate + L-Glutamate  (system)
   Genes: PP_1872

17. L-Glutamate:ammonia ligase (ADP-forming) (R00253), EC 6.3.1.2
   ATP + Ammonia + L-Glutamate <-> ADP + Orthophosphate + L-Glutamine  (system)
   Genes: PP_3148 or PP_4547 or PP_5183 or PP_4399

18. L-glutamine amidohydrolase (R00256), EC 1.4.1.13, 1.4.7.1, 3.5.1.2, 3.5.1.38
   H2O + L-Glutamine <-> Ammonia + L-Glutamate  (system)
   Genes: PP_2453 or PP_4723 or PP_4724

19. L-Aspartate:2-oxoglutarate aminotransferase (R00355), EC 2.6.1.1
   2-Oxoglutarate + L-Aspartate <-> L-Glutamate + Oxaloacetate  (system)
   Genes: PP_4692 or PP_3786 or PP_1972

20. N2-Acetyl-L-ornithine:2-oxoglutarate aminotransferase (R02283), EC 2.6.1.11
   2-Oxoglutarate + N-Acetylornithine <-> L-Glutamate + N-Acetyl-L-glutamate 5-semialdehyde  (system)
   Genes: PP_0372